Selenocompound metabolism in Desulfovibrio sp. Dsv1 (metagenomic species pangenome msp_1523)
Subsystem of Gut microbiome atlas model msp_1523, a genome-scale metabolic model of Desulfovibrio sp. Dsv1 (metagenomic species pangenome msp_1523). It holds 3 reactions.
The model file names no subsystems; reactions are grouped by the subsystem or pathway that their identifiers have in BiGG, VMH, KEGG or MetaCyc, so a group may be only a fragment of its pathway.

1. ATP:sulfate adenylyltransferase, EC 2.7.7.4
   ATP + Selenate ⇌ PPi + Adenylylselenate  (cytosol)

2. Selenocystathionine L-homocysteine-lyase (deaminating), EC 4.4.1.8
   H2O + Selenocystathionine → NH3 + Pyruvate + Selenohomocysteine  (cytosol)

3. Hydrogen selenide:NADP+ oxidoreductase, EC 1.8.1.-
   3 NADPH + 3 H+ + Selenite → 3 H2O + 3 NADP + Selenide  (cytosol)